Propanoate metabolism in Staphylococcus aureus subsp aureus CIGC348
Subsystem of AGORA2 Staphylococcus aureus subsp aureus CIGC348, a genome-scale metabolic model of Staphylococcus aureus subsp aureus CIGC348, version 2.01. It holds 5 reactions and 7 genes.

1. Acetoacetyl Coenzyme A:Acetate Coa-Transferase, EC 6.2.1.16
   Acetoacetate + ATP + CoA -> Acetoacetyl-CoA + AMP + Diphosphate  (cytosol)
   Genes: unknown gene and (DH48_RS08165 or DH48_RS10090 or DH48_RS07905)
   Rhea 16120; KEGG R01357; MetaNetX MNXR95136

2. 2-Oxobutanoate formate lyase, EC 2.3.1.54
   2-Oxobutanoate + CoA -> Formate + Propanoyl-CoA  (cytosol)
   Genes: DH48_RS08125
   MetaNetX MNXR3938

3. Phosphate acetyltransferase, EC 2.3.1.8
   phosphate + Propanoyl-CoA -> CoA + Propanoyl phosphate  (cytosol)
   Genes: DH48_RS10155
   MetaNetX MNXR4501

4. Propionate kinase, EC 2.7.2.1
   ADP + Propanoyl phosphate <-> ATP + Propionate  (cytosol)
   Genes: DH48_RS16590
   MetaNetX MNXR4375

5. Acetate Coenzyme A Ligase (ADP-Forming), EC 6.2.1.13
   ATP + CoA + Propionate -> ADP + phosphate + Propanoyl-CoA  (cytosol)
   Genes: unknown gene and DH48_RS16700
   MetaNetX MNXR95221